One subsystem of unknown_taxon_SEED_model (freiburgermsu/CommScores), a genome-scale metabolic model of an organism or community that the file does not name: 7 reactions and 16 genes.
The model file names no subsystems; reactions are grouped by the subsystem or pathway that their identifiers have in BiGG, VMH, KEGG or MetaCyc, so a group may be only a fragment of its pathway.

- O2 + L-Tryptophan => H2O + CO2 + Indole-3-acetamide in the cytosol. L-Tryptophan:oxygen 2-oxidoreductase(decarboxylating) (EC 1.13.12.3), encoded by PH_S13_assembly.RAST.CDS.4602 or PH_S13_assembly.RAST.CDS.4602_mRNA or PH_S13_assembly.RAST.CDS.4603 or PH_S13_assembly.RAST.CDS.4603_mRNA.
- H2O + Indole-3-acetamide => NH3 + Indoleacetate in the cytosol. Indole-3-acetamide amidohydrolase (EC 3.5.1.4), encoded by (PH_S13_assembly.RAST.CDS.2227 or PH_S13_assembly.RAST.CDS.2227_mRNA or PH_S13_assembly.RAST.CDS.2296 or PH_S13_assembly.RAST.CDS.2296_mRNA or PH_S13_assembly.RAST.CDS.6262) or PH_S13_assembly.RAST.CDS.5313.
- H2O + 3-Hydroxy-L-kynurenine => L-Alanine + H+ + 3-Hydroxyanthranilate in the cytosol. 3-Hydroxy-L-kynurenine hydrolase (EC 3.7.1.3), encoded by PH_S13_assembly.RAST.CDS.3619 or PH_S13_assembly.RAST.CDS.3619_mRNA.
- H2O + L-Kynurenine <=> L-Alanine + H+ + Anthranilate in the cytosol. L-Kynurenine hydrolase (EC 3.7.1.3), encoded by PH_S13_assembly.RAST.CDS.3619 or PH_S13_assembly.RAST.CDS.3619_mRNA.
- O2 + L-Tryptophan => N-Formylkynurenine in the cytosol. L-tryptophan:oxygen 2,3-oxidoreductase (decyclizing) (EC 1.13.11.11, 1.13.11.52), encoded by PH_S13_assembly.RAST.CDS.3612 or PH_S13_assembly.RAST.CDS.3612_mRNA.
- H2O + N-Formylkynurenine <=> Formate + H+ + L-Kynurenine in the cytosol. N-Formyl-L-kynurenine amidohydrolase (EC 3.5.1.9), encoded by PH_S13_assembly.RAST.CDS.3611 or PH_S13_assembly.RAST.CDS.3611_mRNA.
- 2-Amino-3-carboxymuconate semialdehyde => H2O + Quinolinate in the cytosol. rxn02989, encoded by unknown gene.

Genes: PH_S13_assembly.RAST.CDS.4602, PH_S13_assembly.RAST.CDS.4602_mRNA, PH_S13_assembly.RAST.CDS.4603, PH_S13_assembly.RAST.CDS.4603_mRNA, PH_S13_assembly.RAST.CDS.3619, PH_S13_assembly.RAST.CDS.3619_mRNA, PH_S13_assembly.RAST.CDS.3611, PH_S13_assembly.RAST.CDS.3611_mRNA, PH_S13_assembly.RAST.CDS.2227, PH_S13_assembly.RAST.CDS.2227_mRNA, PH_S13_assembly.RAST.CDS.2296, PH_S13_assembly.RAST.CDS.2296_mRNA, PH_S13_assembly.RAST.CDS.6262, PH_S13_assembly.RAST.CDS.5313, PH_S13_assembly.RAST.CDS.3612, PH_S13_assembly.RAST.CDS.3612_mRNA

Subsystem: Tryptophan metabolism